Glyoxylate and dicarboxylate metabolism in Sinorhizobium meliloti 1021
Subsystem of Sinorhizobium_meliloti_1021_SEED_model (Unsaif/metabolic_modelling_advancements), a genome-scale metabolic model of Sinorhizobium meliloti 1021. It holds 20 reactions and 42 genes.
The model file names no subsystems; reactions are grouped by the subsystem or pathway that their identifiers have in BiGG, VMH, KEGG or MetaCyc, so a group may be only a fragment of its pathway.

- NADP + R 3 Hydroxybutanoyl CoA <-> H + Acetoacetyl CoA + NADPH in the cytosol. 3 Hydroxybutanoyl CoA NADP oxidoreductase (EC 1.1.1.36), encoded by smc03878.
- NAD + Glycerate <-> Tartronate semialdehyde + H + NADH in the cytosol. Glycerate NAD oxidoreductase (EC 1.1.1.60), encoded by smc00133 or smc00274 or smb20668 or smb20679.
- NADP + Glycerate <-> Tartronate semialdehyde + H + NADPH in the cytosol. Glycerate NADP oxidoreductase (EC 1.1.1.60), encoded by smc00133 or smc00274 or smb20668 or smb20679.
- Hydroxypyruvate <-> Tartronate semialdehyde in the cytosol. Hydroxypyruvate ketol-isomerase (EC 5.3.1.22), encoded by smb20669 or smb20680.
- 4 Hydroxy 2 oxoglutarate <-> Pyruvate + Glyoxalate in the cytosol. 4-Hydroxy-2-oxoglutarate glyoxylate-lyase (EC 4.1.1.3), encoded by smc02043 or smc03153.
- NAD + Glycolate <-> H + Glyoxalate + NADH in the cytosol. Glycolate:NAD+ oxidoreductase (EC 1.1.1.29), encoded by smc02849 and (smc00340 or sma2137 or smc02849 or smc01943 or smb20535).
- NADP + Glycolate <-> H + Glyoxalate + NADPH in the cytosol. Glycolate:NADP+ oxidoreductase (EC 1.1.1.79), encoded by smc02849 and (smc00340 or sma2137 or smc02849 or smc01943 or smb20535).
- H + 2 Glyoxalate -> Tartronate semialdehyde + CO2 in the cytosol. Glyoxylate carboxy-lyase (dimerizing) (EC 4.1.1.47), encoded by smb20681.
- Isocitrate <-> Succinate + Glyoxalate in the cytosol. Isocitrate glyoxylate-lyase (EC 4.1.3.1), encoded by smc00768.
- 2 H2O2 -> 2 H2O + O2 in the cytosol. hydrogen-peroxide:hydrogen-peroxide oxidoreductase (EC 1.11.1.6), encoded by smb20007 or sma2379 or smc00819.
- Tartrate + NAD <-> H + Oxaloglycolate + NADH in the cytosol. tartrate dehydrogenase (EC 1.1.1.93), encoded by sma1846 and sma1846.
- meso Tartrate + NAD <-> H + Oxaloglycolate + NADH in the cytosol. meso-Tartaric acid:NAD+ oxidoreductase (EC 1.1.1.93), encoded by sma1846 and sma1846.
- H2O + 2 Phosphoglycolate -> H + Phosphate + Glycolate in the cytosol. 2-Phosphoglycolate phosphohydrolase (EC 3.1.3.18), encoded by smc00079 or smc00151.
- O2 + Glycolate -> Glyoxalate + H2O2 in the cytosol. (S)-2-Hydroxy-acid:oxygen 2-oxidoreductase (EC 1.1.3.15), encoded by smc00832 and smc00833 and smc00926.
- R 3 Hydroxybutanoyl CoA <-> Crotonyl CoA + H2O in the cytosol. (3R)-3-Hydroxybutanoyl-CoA hydro-lyase (EC 4.2.1.55), encoded by sma1408 or smc04398.
- 10 Formyltetrahydrofolate + H2O -> H + Tetrahydrofolate + Formate in the cytosol. 10-Formyltetrahydrofolate amidohydrolase (EC 3.5.1.10), encoded by sma2141 or smc03205 or smc04154.
- NAD + Formate -> CO2 + NADH in the cytosol. Formate:NAD+ oxidoreductase (EC 1.2.1.2), encoded by smc00609 or sma0007 or sma0478 or smc03085.
- NAD + Formate -> NADH + CO2 in the cytosol. Formate:NAD+ oxidoreductase (EC 1.2.1.2), encoded by (smc02524 and smc02525 and smc04444 and smc03085 and smc03086) or (sma0002 and sma0005 and sma0007 and sma0009).
- NAD + Glycine + Tetrahydrofolate <-> NADH + CO2 + NH3 in the cytosol. glycine synthase (EC 2.7.2.2), encoded by sma2145.
- H2O + NAD + Glycolaldehyde -> 2 H + NADH + Glycolate in the cytosol. glycolaldehyde:NAD+ oxidoreductase (EC 1.2.1.21), encoded by unknown gene.

Genes: smc02849, smc00340, sma2137, smc01943, smb20535, smb20681, smc00609, sma0007, sma0478, smc03085, smc03878, smc00133, smc00274, smb20668, smb20679, smc02043, smc03153, smb20007, sma2379, smc00819, sma1846, smc00079, smc00151, sma1408, smc04398, sma2141, smc03205, smc04154, smc00832, smc00833, smc00926, smb20669, smb20680, smc00768, sma2145, smc02524, smc02525, smc04444, smc03086, sma0002, sma0005, sma0009